Riboflavin metabolism in Acetobacterium woodii (strain ATCC 29683 / DSM 1030 / JCM 2381 / KCTC 1655)
Subsystem of Path2Models BMID000000140582, a genome-scale metabolic model of Acetobacterium woodii (strain ATCC 29683 / DSM 1030 / JCM 2381 / KCTC 1655). It holds 11 reactions and 16 genes.
The model assigns no subsystems; reactions are grouped by the KEGG pathway of their KEGG reaction, so a group may be only a fragment of its pathway. Arrows are two-way because the pipeline did not curate directions.

1. ATP:FMN adenylyltransferase (MNXR55426_i), EC 2.7.7.2
   H(+) + ATP + flavin mononucleotide ⇌ diphosphate(3-) + FAD  (intracellular)
   Genes: Awo_c19490 or MetaCyc_GI4Q_1947_MONOMER

2. GTP 7,8-8,9-dihydrolase (diphosphate-forming) (MNXR2835_i), EC 3.5.4.25
   3 H2O + GTP ⇌ 2 H(+) + diphosphate(3-) + formate + 2,5-diamino-4-hydroxy-6-(5-phosphonatoribosylamino)pyrimidine(3-)  (intracellular)
   Genes: Awo_c00570 or MetaCyc_GI4Q_57_MONOMER

3. 2,5-Diamino-6-hydroxy-4-(5-phosphoribosylamino)-pyrimidine 2-aminohydrolase (MNXR1583_i), EC 3.5.4.26
   H(+) + H2O + 2,5-diamino-4-hydroxy-6-(5-phosphonatoribosylamino)pyrimidine(3-) ⇌ NH4(+) + 5-amino-6-(5-phospho-D-ribosylamino)uracil  (intracellular)
   Genes: Awo_c00550 or MetaCyc_GI4Q_55_MONOMER

4. 5-amino-6-(5-phosphoribitylamino)uracil:NADP+ 1'-oxidoreductase (MNXR745_i), EC 1.1.1.193
   H(+) + 5-amino-6-(5-phospho-D-ribosylamino)uracil + NADPH ⇌ 5-amino-6-(5-phospho-D-ribitylamino)uracil + NADP(+)  (intracellular)
   Genes: Awo_c00550 or MetaCyc_GI4Q_55_MONOMER

5. R07280 (MNXR4352_i), EC 3.1.3.-
   5-amino-6-(D-ribitylamino)uracil + phosphate ⇌ 5-amino-6-(5-phospho-D-ribitylamino)uracil + H2O  (intracellular)

6. FMNH2:NADP+ oxidoreductase (MNXR55424_i), EC 1.5.1.-, 1.5.1.29, 1.5.1.38, 1.5.1.39
   2 H(+) + flavin mononucleotide + NADPH ⇌ FMNH2 + NADP(+)  (intracellular)
   Genes: MetaCyc_GI4Q_557_MONOMER or MetaCyc_GI4Q_3146_MONOMER or MetaCyc_GI4Q_3176_MONOMER or MetaCyc_GI4Q_3274_MONOMER or MetaCyc_GI4Q_3343_MONOMER or MetaCyc_GI4Q_3465_MONOMER

7. D-ribulose 5-phosphate formate-lyase (L-3,4-dihydroxybutan-2-one 4-phosphate-forming) (MNXR55201_i), EC 4.1.99.12
   H(+) + 1-deoxy-L-glycero-tetrulose 4-phosphate + formate ⇌ D-ribulose 5-phosphate(2-)  (intracellular)
   Genes: Awo_c00570 or MetaCyc_GI4Q_57_MONOMER

8. ATP:riboflavin 5'-phosphotransferase (MNXR55877_i), EC 2.7.1.26
   H(+) + flavin mononucleotide + ADP ⇌ riboflavin + ATP  (intracellular)
   Genes: Awo_c19490 or MetaCyc_GI4Q_1947_MONOMER

9. 6,7-Dimethyl-8-(1-D-ribityl)lumazine:6,7-dimethyl-8-(1-D-ribityl)lumazine 2,3-butanediyltransferase (MNXR4584_i), EC 2.5.1.9
   H(+) + riboflavin + 5-amino-6-(D-ribitylamino)uracil ⇌ H(+) + 2 6,7-dimethyl-8-(1-D-ribityl)lumazine  (intracellular)
   Genes: Awo_c00560 or MetaCyc_GI4Q_56_MONOMER or MetaCyc_GI4Q_58_MONOMER

10. 5-amino-6-(D-ribitylamino)uracil butanedionetransferase (MNXR55878_i), EC 2.5.1.78, 2.5.1.9
   H(+) + 6,7-dimethyl-8-(1-D-ribityl)lumazine + 2 H2O + phosphate ⇌ H(+) + 1-deoxy-L-glycero-tetrulose 4-phosphate + 5-amino-6-(D-ribitylamino)uracil  (intracellular)
   Genes: Awo_c00580 or MetaCyc_GI4Q_58_MONOMER

11. CTP:riboflavin 5'-phosphotransferase (MNXR57281_i), EC 2.7.1.161
   H(+) + CDP + flavin mononucleotide ⇌ riboflavin + CTP(3-)  (intracellular)
   Genes: Awo_c19490